One subsystem of Model Exported from COBRA Toolbox (hongzhonglu/yeast_GEM_multi_omics_analysis), a genome-scale metabolic model of Saccharomyces cerevisiae S288C: 10 reactions and 10 genes.

1. 2-dehydropantoate 2-reductase
   2-dehydropantoate + H+ + NADPH → (R)-pantoate + NADP(+)  (cytoplasm)
   Genes: PAN5

2. pantothenate synthase
   (R)-pantoate + ATP + beta-alanine → (R)-pantothenate + AMP + diphosphate + H+  (cytoplasm)
   Genes: PAN6

3. pantothenate kinase
   (R)-pantothenate + ATP → (R)-4'-phosphopantothenic acid + ADP + H+  (cytoplasm)
   Genes: CAB1

4. phosphopantothenate-cysteine ligase
   (R)-4'-phosphopantothenic acid + CTP + L-cysteine → CMP + diphosphate + H+ + N-[(R)-4-phosphonopantothenoyl]-L-cysteine  (cytoplasm)
   Genes: CAB2

5. phosphopantothenoylcysteine decarboxylase
   H+ + N-[(R)-4-phosphonopantothenoyl]-L-cysteine → CO2 + pantetheine 4'-phosphate  (cytoplasm)
   Genes: CAB3 and SIS2 and VHS3

6. pantetheine-phosphate adenylyltransferase
   ATP + H+ + pantetheine 4'-phosphate → 3'-dephospho-CoA + diphosphate  (cytoplasm)
   Genes: CAB4

7. dephospho-CoA kinase
   3'-dephospho-CoA + ATP → ADP + CoA + H+  (cytoplasm)
   Genes: CAB5

8. 3-methyl-2-oxobutanoate hydroxymethyltransferase
   3-methyl-2-oxobutanoate + 5,10-methylenetetrahydrofolate + H2O → 2-dehydropantoate + THF  (cytoplasm)
   Genes: ECM31

9. panthetheine-phosphate adenylyltransferase
   ATP + H+ + pantetheine 4'-phosphate → 3'-dephospho-CoA + diphosphate  (cytoplasm)

10. dephospho-CoA kinase
   3'-dephospho-CoA + ATP → ADP + CoA + H+  (cytoplasm)
   Genes: CAB5

Subsystem: Pantothenate and coa biosynthesis